One subsystem of CH (cumbof/muODE), a genome-scale metabolic model of an organism or community that the file does not name: 3 reactions and 3 genes.

- Phosphate + Acetyl-CoA ⇌ CoA + Acetylphosphate in the cytosol. acetyl-CoA:phosphate acetyltransferase (EC 2.3.1.8), encoded by CP036523_1_1982 or CP036523_1_239.
- ATP + Acetate ⇌ ADP + Acetylphosphate in the cytosol. ATP:acetate phosphotransferase (EC 2.7.2.1), encoded by CP036523_1_813.
- ATP + Propionate ⇌ ADP + Propionyl phosphate in the cytosol. ATP:propanoate phosphotransferase (EC 2.7.2.15, 2.7.2.1), encoded by CP036523_1_813.

Genes: CP036523_1_1982, CP036523_1_239, CP036523_1_813

Subsystem: gallate degradation III (anaerobic)